Escherichia_coli_str__K-12_substr__MG1655_SEED_model (cdanielmachado/carveme_paper): Propanoate metabolism
Organism: Escherichia coli
18 reactions and 23 genes.
The model file names no subsystems; reactions are grouped by the subsystem or pathway that their identifiers have in BiGG, VMH, KEGG or MetaCyc, so a group may be only a fragment of its pathway.

- H+ + D-methylmalonyl-CoA -> CO2 + Propionyl-CoA in the cytosol_0. S methylmalonyl CoA carboxy lyase propanoyl CoA forming (EC 4.1.1.41, 4.1.1.94, 7.2.4.3), encoded by scpB [b2919].
- Pyruvate + D-methylmalonyl-CoA <-> Oxaloacetate + Propionyl-CoA in the cytosol_0. (S)-2-Methyl-3-oxopropanoyl-CoA:pyruvate carboxyltransferase (EC 2.1.3.1), encoded by pyrB [b4245].
- Pyruvate + Malonyl-CoA <-> Acetyl-CoA + Oxaloacetate in the cytosol_0. Malonyl CoA pyruvate carboxytransferase (EC 2.1.3.1), encoded by pyrB [b4245].
- Acetate + Acetoacetyl-CoA <-> Acetyl-CoA + Acetoacetate in the cytosol_0. Acetoacetyl-CoA:acetate CoA-transferase (EC 2.8.3.-, 2.8.3.8), encoded by (atoD [b2221] or ydiF [b1694]) and (ydiF [b1694] or atoA [b2222]).
- H2O + Oxaloacetate + Propionyl-CoA -> CoA + H+ + 2-Methylcitrate in the cytosol_0. propanoyl CoA oxaloacetate C propanoyltransferase thioester hydrolysing 1 carboxyethyl forming (EC 2.3.3.5, 4.1.3.31), encoded by prpC [b0333] or aceB [b4014].
- 2-Methylcitrate <-> H2O + cis-2-Methylaconitate in the cytosol_0. 2-Hydroxybutane-1,2,3-tricarboxylate hydro-lyase (EC 4.2.1.79), encoded by prpD [b0334].
- Methylisocitrate <-> H2O + cis-2-Methylaconitate in the cytosol_0. (2S,3R)-3-Hydroxybutane-1,2,3-tricarboxylate hydro-lyase (EC 4.2.1.99), encoded by acnA [b1276].
- CoA + 2-Oxobutyrate <-> Formate + Propionyl-CoA in the cytosol_0. propanoyl CoA formate C propanoyltransferase (EC 2.3.1.-, 2.3.1.54), encoded by (tdcE [b3114] or ybiW [b0823] or pflB [b0903] or pflD [b3951]) or tdcE [b3114].
- Phosphate + Propionyl-CoA <-> CoA + Propionyl phosphate in the cytosol_0. propanoyl CoA phosphate propanoyltransferase (EC 2.3.1.-, 2.3.1.222, 2.3.1.8), encoded by pta [b2297].
- ATP + Propionate <-> ADP + Propionyl phosphate in the cytosol_0. ATP propanoate phosphotransferase (EC 2.7.2.1, 2.7.2.15), encoded by (tdcD [b3115] or ackA [b2296]) or tdcD [b3115] or tdcD [b3115].
- ATP + CoA + Propionate <-> ADP + Phosphate + Propionyl-CoA in the cytosol_0. Propanoate:CoA ligase (ADP-forming) (EC 6.2.1.13), encoded by acs [b4069] and prpE [b0335].
- Methylisocitrate <-> Pyruvate + Succinate in the cytosol_0. 2S 3R 3 hydroxybutane 1 2 3 tricarboxylate pyruvate lyase succinate forming (EC 4.1.3.30), encoded by prpB [b0331].
- NADP + CoA + 3-Oxopropanoate <-> NADPH + H+ + Malonyl-CoA in the cytosol_0. 3 oxopropanoate NADP plus oxidoreductase CoA malonylating (EC 1.2.1.-, 1.2.1.18, 1.2.1.75), encoded by asd [b3433].
- Glycerone-phosphate -> Phosphate + 2-Oxopropanal in the cytosol_0. glycerone phosphate phosphate lyase methylglyoxal forming (EC 4.2.3.3), encoded by mgsA [b0963].
- PPi + Propionyladenylate -> ATP + Propionate in the cytosol_0. ATP propanoate adenylyltransferase (EC 6.2.1.1, 6.2.1.17), encoded by acs [b4069].
- CoA + Propionyladenylate -> AMP + H+ + Propionyl-CoA in the cytosol_0. Propionyladenylate CoA propionyltransferase (EC 6.2.1.1, 6.2.1.17), encoded by acs [b4069].
- NAD + 1,2-Propanediol <-> NADH + H+ + L-Lactaldehyde in the cytosol_0. Propane-1,2-diol:NAD+ oxidoreductase (EC 1.1.1.77), encoded by fucO [b2799] or fucO [b2799].
- NAD + 2-Hydroxybutyrate <-> NADH + H+ + 2-Oxobutyrate in the cytosol_0. 2-Hydroxybutyrate:NAD+ oxidoreductase (EC 1.1.1.27), encoded by lldD [b3605].

Genes: pyrB, prpC, aceB, scpB, prpB, tdcE, ybiW, pflB, pflD, asd, mgsA, pta, acs, prpE, fucO, prpD, tdcD, ackA, acnA, atoD, ydiF, atoA, lldD